Glutamate metabolism in Staphylococcus aureus subsp aureus 21200
Subsystem of AGORA2 Staphylococcus aureus subsp aureus 21200, a genome-scale metabolic model of Staphylococcus aureus subsp aureus 21200, version 2.01. It holds 7 reactions and 8 genes.

1. 1-pyrroline-5-carboxylate dehydrogenase, EC 1.5.1.12
   1-Pyrroline-5-carboxylate + 2 Water + Nicotinamide adenine dinucleotide -> L-glutamate + proton + Nicotinamide adenine dinucleotide - reduced  (cytosol)
   Genes: SA21200_RS12965

2. Glutamine Synthetase, EC 6.3.1.2
   ATP + L-glutamate + Ammonium -> ADP + L-glutamine + proton + hydrogenphosphate  (cytosol)
   Genes: 904730.3.2018_18.peg

3. L-Glutamate:NADP+ oxidoreductase (transaminating), EC 1.4.1.13
   2 L-glutamate + Nicotinamide adenine dinucleotide phosphate <-> 2-Oxoglutarate + L-glutamine + proton + Nicotinamide adenine dinucleotide phosphate - reduced  (cytosol)
   Genes: SA21200_RS08665 and SA21200_RS08670

4. D-alanine transaminase, EC 2.6.1.21
   2-Oxoglutarate + D-alanine <-> D-Glutamate + Pyruvate  (cytosol)
   Genes: SA21200_RS06915

5. glutamate racemase, EC 5.1.1.3
   D-Glutamate <-> L-glutamate  (cytosol)
   Genes: 904730.3.2175.peg

6. glutamate synthase (NADH2), EC 1.4.1.13
   2-Oxoglutarate + L-glutamine + proton + Nicotinamide adenine dinucleotide - reduced -> 2 L-glutamate + Nicotinamide adenine dinucleotide  (cytosol)
   Genes: 904730.3.960_2.peg or 904730.3.961_1.peg

7. 1-pyrroline-5-carboxylate dehydrogenase, EC 1.5.1.12
   L-Glutamate 5-semialdehyde + Water + Nicotinamide adenine dinucleotide -> L-glutamate + 2 proton + Nicotinamide adenine dinucleotide - reduced  (cytosol)
   Genes: SA21200_RS12965

Genes: SA21200_RS06915, 904730.3.2018_18.peg, SA21200_RS08665, SA21200_RS08670, 904730.3.2175.peg, 904730.3.960_2.peg, 904730.3.961_1.peg, SA21200_RS12965